Organism: Bacteroides sp. 1_1_30
Category: Metabolic
Propagated by homology from PW001043

Summary
Phospholipids are membrane components in E. coli. The major phospholipids of E. coli are phosphatidylethanolamine, phosphatidylglycerol, and cardiolipin. All phospholipids contain sn-glycerol-3-phosphate esterified with fatty acids at the sn-1 and sn-2 positions. The reaction starts from a glycerone phosphate (dihydroxyacetone phosphate) produced in glycolysis. The glycerone phosphate is transformed into an sn-glycerol 3-phosphate (glycerol 3 phosphate) by NADPH-driven glycerol-3-phosphate dehydrogenase. sn-Glycerol 3-phosphate is transformed to a 1-acyl-sn-glycerol 3-phosphate (lysophosphatidic acid). This can be achieved by an sn-glycerol-3-phosphate acyltransferase that interacts either with a long-chain acyl-CoA or with an acyl-[acp]. The 1-acyl-sn-glycerol 3-phosphate is transformed into a 1,2-diacyl-sn-glycerol 3-phosphate (phosphatidic acid) through a 1-acylglycerol-3-phosphate O-acyltransferase. This compound is then converted into a CPD-diacylglycerol through a CTP phosphatidate cytididyltransferase. CPD-diacylglycerol can be transformed either into an L-1-phosphatidylserine or an L-1-phosphatidylglycerol-phosphate through a phosphatidylserine synthase or a phosphatidylglycerophosphate synthase, respectively. The L-1-phosphatidylserine transforms into L-1-phosphatidylethanolamine through a phosphatidylserine decarboxylase. On the other hand, L-1-phosphatidylglycerol-phosphate gets transformed into an L-1-phosphatidyl-glycerol through a phosphatidylglycerophosphatase. These 2 products combine to produce a cardiolipin and an ethanolamine. The L-1 phosphatidyl-glycerol can also interact with cardiolipin synthase resulting in a glycerol and a cardiolipin.

Reactions among these elements
1. PG(19:0cycw7/14:0) + PG(14:0/16:1(9Z)) => Glycerol + CL(14:0/16:1(9Z)/19:0cycw7/14:0); catalysed by cardiolipin synthase
2. LysoPA(14:0/0:0) + Palmitoleyl-CoA => Coenzyme A + PA(14:0/16:1(9Z)); catalysed by 1-Acyl-sn-glycerol-3-phosphate acyltransferase
3. PA(14:0/16:1(9Z)) + Hydrogen Ion + Cytidine triphosphate => Pyrophosphate + CDP-DG(14:0/16:1(9Z)); catalysed by Phosphatidate cytidylyltransferase

Proteins
Glycerol-3-phosphate dehydrogenase; 1-acyl-sn-glycerol-3-phosphate acyltransferase; Phosphatidate cytidylyltransferase; Cardiolipin synthase; CDP-diacylglycerol--serine O-phosphatidyltransferase; Phosphatidylglycerophosphatase A; Pyruvate dehydrogenase

Genes in the diagram
HMPREF0127_01103, HMPREF0127_03032, HMPREF0127_02925, HMPREF0127_01968, HMPREF0127_01217, HMPREF0127_04581, HMPREF0127_00917, HMPREF0127_04122, HMPREF0127_04012, HMPREF0127_01927

Metabolites
acyl-[acp] ; a holo-[acyl-carrier protein]; Carbon dioxide; CDP-DG(14:0/16:1(9Z)); CDP-DG(19:0cycw7/14:0); CL(14:0/16:1(9Z)/19:0cycw7/14:0); Coenzyme A; Cytidine monophosphate; Cytidine triphosphate; Dihydroxyacetone phosphate; Ethanolamine; Glycerol; Glycerol 3-phosphate; Hydrogen Ion; L-Serine; LysoPA(14:0/0:0); NADP; NADPH; PA(14:0/16:1(9Z)); Palmitoleyl-CoA; PE(14:0/16:1(9Z)); PG(14:0/16:1(9Z)); PG(19:0cycw7/14:0); PGP(19:0cycw7/14:0); Phosphate; Phosphatidic Acid; Protein; PS(14:0/16:1(9Z)); Pyrophosphate; Sucrose; Tetradecanoyl-CoA ; Water

Pathway: Phospholipid Biosynthesis CL(14:0/16:1(9Z)/19:0cycw7/14:0) (PW687595)